Path2Models BMID000000141854: Retinol metabolism
Organism: Bacillus anthracis (strain A0248)
2 reactions and 4 genes.
The model assigns no subsystems; reactions are grouped by the KEGG pathway of their KEGG reaction, so a group may be only a fragment of its pathway. Arrows are two-way because the pipeline did not curate directions.

1. retinol:NAD+ oxidoreductase, EC 1.1.1.1, 1.1.1.105
   H(+) + NADH(2-) + retinal ⇌ all-trans-retinol + NAD(+)  (intracellular)
   Genes: BAA_2330 or BAA_2648 or BAA_3180 or BAA_3595
   KEGG R02124

2. retinol: NADP+ oxidoreductase, EC 1.1.1.-, 1.1.1.105, 1.1.1.300
   H(+) + retinal + NADPH ⇌ all-trans-retinol + NADP(+)  (intracellular)
   Genes: BAA_2330 or BAA_2648 or BAA_3180 or BAA_3595
   KEGG R08379

Genes: BAA_2330, BAA_2648, BAA_3180, BAA_3595